One subsystem of Generic genome-scale metabolic model of Homo sapiens (QuantitativeBiology/ai-hackathon-humangem), a genome-scale metabolic model of Homo sapiens: 46 reactions and 42 genes.

1. S-Adenosyl-L-homocysteine hydrolase, EC 3.13.2.1
   H2O + SAH → adenosine + homocysteine  (cytosol)
   Genes: AHCY or AHCYL2
   Evidence: PMID 8093102
   Rhea 21708; KEGG R00192; MetaNetX MNXR190611

2. L-serine hydro-lyase (adding homocysteine, EC 4.2.1.22
   homocysteine + serine → H2O + L-cystathionine  (cytosol)
   Genes: CBS
   Evidence: PMID 681363
   Rhea 10113, 10112; KEGG R01290; MetaNetX MNXR97019

3. L-cystathionine cysteine-lyase (deaminating, EC 4.4.1.1
   H2O + L-cystathionine → 2-oxobutyrate + cysteine + H+ + NH3  (cytosol)
   Genes: CTH
   Evidence: PMID 10212249, 629532
   Rhea 14006, 14005; KEGG R01001; MetaNetX MNXR97012

4. L-Cysteine:2-oxoglutarate aminotransferase, EC 2.6.1.1, 2.6.1.3
   AKG + cysteine ⇌ glutamate + mercaptopyruvate  (cytosol)
   Genes: GOT1 or GOT2
   Evidence: PMID 7426616, 7719646
   Rhea 17441; KEGG R00895; MetaNetX MNXR153293

5. tyrosine aminotransferase (4-methylthio-2-oxobutanoic acid), EC 2.6.1.5
   4-methylthio-2-oxobutanoic acid + glutamate → AKG + methionine  (cytosol)
   Genes: TAT
   Rhea 25796; KEGG R07396; MetaNetX MNXR95923

6. L-cysteate:2-oxoglutarate aminotransferase, EC 2.6.1.1, 2.6.1.3
   3-sulfopyruvate + glutamate ⇌ AKG + L-cysteate  (cytosol)
   Genes: GOT1 or GOT2
   KEGG R02433; MetaNetX MNXR95161

7. ATP:L-methionine S-adenosyltransferase, EC 2.5.1.6
   ATP + H2O + methionine → Pi + PPi + SAM  (cytosol)
   Genes: MAT1A or MAT2A
   Evidence: PMID 7213623
   Rhea 21080; KEGG R00177; MetaNetX MNXR198486

8. aminoacylase (N-acetylmethionine), EC 3.5.1.14
   H2O + N-acetylmethionine ⇌ acetate + methionine  (cytosol)
   Genes: ACY1
   Evidence: PMID 9518469
   Rhea 67440; MetaNetX MNXR103709

9. L-Methionine:oxygen oxidoreductase (deaminating), EC 1.4.3.2
   H2O + methionine + O2 → 4-methylthio-2-oxobutanoic acid + H+ + H2O2 + NH3  (cytosol)
   Genes: IL4I1
   Rhea 61236; KEGG R00648; MetaNetX MNXR101478

10. glutamine transaminase K (4-methylthio-2-oxobutanoate), EC 2.6.1.117, 2.6.1.64
   4-methylthio-2-oxobutanoic acid + glutamine → 2-oxoglutaramate + methionine  (cytosol)
   Genes: KYAT1
   Rhea 30392, 30391; KEGG R12507; MetaNetX MNXR119519

11. Methionine Transaminase, EC 3.1.1.3
   methionine + pyruvate ⇌ 4-methylthio-2-oxobutanoic acid + alanine  (cytosol)
   Evidence: PMID 1770796, 3689352, 7848263, 619045
   MetaNetX MNXR182439

12. Methionine Decarboxylase, EC 3.1.1.3
   4-methylthio-2-oxobutanoic acid + H+ → CO2 + 3-Methyl-Thio-Propionate  (cytosol)
   Evidence: PMID 100496, 619045
   MetaNetX MNXR159590

13. 3-mercaptopyruvate:sulfide sulfurtransferase, EC 2.8.1.2
   mercaptopyruvate + sulfite → pyruvate + thiosulfate  (cytosol)
   Genes: MPST or TST
   Rhea 21740; KEGG R03105; MetaNetX MNXR146789

14. 3-mercaptopyruvate sulfurtransferase (hydrogen-cyanide), EC 2.8.1.2
   hydrogen-cyanide + mercaptopyruvate → H+ + pyruvate + thiocyanate  (cytosol)
   Genes: MPST or TST
   MetaNetX MNXR151714

15. peroxidase (thiocyanate), EC 1.11.1.7, 1.2.4.4, 1.8.1.4
   H+ + H2O2 + thiocyanate ⇌ H2O + hypothiocyanite  (cytosol)
   Genes: EPX or LPO
   Evidence: PMID 11013238, 31989833
   Rhea 69416; MetaNetX MNXR138744

16. 3-Mercaptolactate:NAD+ oxidoreductase, EC 1.1.1.27
   3-mercaptolactate + NAD+ ⇌ H+ + mercaptopyruvate + NADH  (cytosol)
   Genes: LDHB or LDHC or LDHAL6A or LDHAL6B
   KEGG R03104; MetaNetX MNXR101419

17. thioredoxin-disulfide reductase (NADPH) (cystine), EC 1.8.1.9
   cystine + H+ + NADPH ⇌ 2 cysteine + NADP+  (cytosol)
   Genes: TXNRD2 or TXNRD3 or TXNRD1
   Evidence: PMID 18042542
   MetaNetX MNXR105303

18. L-cysteine:NAD+ oxidoreductase, EC 1.8.1.6
   cystine + H+ + NADH ⇌ 2 cysteine + NAD+  (cytosol)
   Rhea 20597; KEGG R00892; MetaNetX MNXR106737

19. L-cysteine hydrogen-sulfide-lyase (deaminating, EC 4.4.1.1, 4.4.1.13
   cysteine + H2O → 2 H+ + H2S + NH3 + pyruvate  (cytosol)
   Genes: CTH
   Evidence: PMID 10212249, 629532
   Rhea 24931; KEGG R00782; MetaNetX MNXR96994

20. L-serine hydro-lyase (adding hydrogen sulfide, L-cysteine-forming), EC 4.2.1.22
   H+ + H2S + serine → cysteine + H2O  (cytosol)
   Genes: CBS
   Evidence: PMID 681363
   KEGG R00891; MetaNetX MNXR96986

21. cystine to cysteine conversion
   cystine + 2 GSH ⇌ 2 cysteine + GSSG  (cytosol)
   Rhea 12613; KEGG R01113; MetaNetX MNXR96999

22. 3-mercaptolactate oxidation
   3-mercaptolactate + cysteine + NAD+ → 3-mercaptolactate-cysteine-disulfide + H+ + NADH  (cytosol)
   MetaNetX MNXR101418

23. Formation of Sulfocysteine
   cystine + H+ + sulfite ⇌ cysteine + S-Sulfo-L-Cysteine  (cytosol)
   Evidence: PMID 2621485
   MetaNetX MNXR104355

24. Formation of Homocystine
   2 GSH + L-Homocystine ⇌ GSSG + 2 homocysteine  (cytosol)
   Evidence: PMID 6808450, 24302617

25. 5-methyltetrahydrofolate:L-homocysteine S-methyltransferase, EC 2.1.1.13
   5-methyl-THF + homocysteine → H+ + methionine + THF  (cytosol)
   Genes: MTR
   Evidence: PMID 7961628, 9013615
   Rhea 11172; KEGG R00946; MetaNetX MNXR145582

26. arylesterase (homocysteine-thiolactone), EC 3.1.1.2
   H2O + homocysteine-thiolactone ⇌ H+ + homocysteine  (cytosol)
   Genes: PON1 or PON3 or PON2
   Evidence: PMID 12234471, 11226414
   Rhea 83867; MetaNetX MNXR103581

27. N-acetylglutamate synthase (N-acetyl-L-cystathionine), EC 2.3.1.1
   CoA + H+ + N-acetyl-L-cystathionine ⇌ acetyl-CoA + L-cystathionine  (mitochondria)
   Genes: NAGS
   Evidence: PMID 7126172
   MetaNetX MNXR103632

28. N-acetylglutamate synthase (N-acetylmethionine), EC 2.3.1.1
   CoA + H+ + N-acetylmethionine ⇌ acetyl-CoA + methionine  (mitochondria)
   Genes: NAGS
   Evidence: PMID 12594532, 12459178
   Rhea 44144; MetaNetX MNXR188770

29. N-acetylglutamate synthase (N-acetyl-L-cysteine), EC 2.3.1.1
   CoA + H+ + N-acetyl-L-cysteine ⇌ acetyl-CoA + cysteine  (mitochondria)
   Genes: NAGS
   Evidence: PMID 8898873, 7126172
   MetaNetX MNXR103637

30. L-Cysteine:2-oxoglutarate aminotransferase, EC 2.6.1.1
   AKG + cysteine ⇌ glutamate + mercaptopyruvate  (mitochondria)
   Genes: GOT2
   Rhea 17441; KEGG R00895; MetaNetX MNXR153293

31. L-cysteate:2-oxoglutarate aminotransferase, EC 2.6.1.1, 2.6.1.3
   3-sulfopyruvate + glutamate ⇌ AKG + L-cysteate  (mitochondria)
   Genes: GOT2
   KEGG R02433; MetaNetX MNXR95161

32. S-Adenosyl-L-methionine:DNA (cytosine-5-)-methyltransferase, EC 2.1.1.37
   DNA + SAM → DNA-5-methylcytosine + H+ + SAH  (cytosol)
   Genes: (DNMT3B and DNMT1) or TRDMT1 or DNMT3A or DNMT3L
   Rhea 13681; KEGG R00380; MetaNetX MNXR190210

33. sulfotransferase (thioredoxin), EC 2.8.2.-
   PAPS + thioredoxin → 2 H+ + oxidized thioredoxin + PAP + sulfite  (cytosol)
   Genes: SULT1A3
   Rhea 11724; KEGG R02021

34. 5-methylthio-5-deoxy-D-ribose-1-phosphate ketol-isomerase, EC 5.3.1.23
   methylthioribose-1p → S-methyl-5-thio-D-ribulose-1-phosphate  (cytosol)
   Genes: MRI1
   Rhea 19990, 19989; KEGG R04420; MetaNetX MNXR188460

35. S-methyl-5-thio-D-ribulose-1-phosphate hydro-lyase, EC 4.2.1.109
   S-methyl-5-thio-D-ribulose-1-phosphate → 2,3-diketo-5-methylthiopentyl-1-phosphate + H2O  (cytosol)
   Genes: APIP
   Rhea 15549; KEGG R07392; MetaNetX MNXR125830

36. Acireductone Synthase, EC 3.1.3.77
   2,3-diketo-5-methylthiopentyl-1-phosphate + H2O → 1,2-dihydroxy-5-(methylthio)pent-1-en-3-one + Pi  (cytosol)
   Genes: ENOPH1
   Evidence: PMID 21749716
   Rhea 21700; KEGG R07395; MetaNetX MNXR197260

37. acireductone dioxygenase, EC 1.13.11.53
   1,2-dihydroxy-5-(methylthio)pent-1-en-3-one + O2 → 3-(methylthio)propionic acid + CO + formate + 2 H+  (cytosol)
   Genes: ADI1
   Rhea 14161; KEGG R07363; MetaNetX MNXR152744

38. Acireductone Dixoygenase 1, EC 1.13.11.54
   1,2-dihydroxy-5-(methylthio)pent-1-en-3-one + O2 → 4-methylthio-2-oxobutanoic acid + formate + 2 H+  (cytosol)
   Genes: ADI1
   Evidence: PMID 21749716
   Rhea 24505, 24504; KEGG R07364; MetaNetX MNXR198866

39. thiosulfate:cyanide sulfurtranserase, EC 2.8.1.1
   hydrogen-cyanide + thiosulfate ⇌ H+ + sulfite + thiocyanate  (mitochondria)
   Genes: MPST or TST
   Evidence: PMID 1953758, 9070219
   Rhea 16881; KEGG R01931; MetaNetX MNXR151670

40. Sulfite:oxygen oxidoreductase, EC 1.8.3.1
   H2O + O2 + sulfite → H2O2 + sulfate  (mitochondria)
   Genes: SUOX
   Evidence: PMID 12763039, 16475804, 17459792
   Rhea 24601, 24600; KEGG R00533; MetaNetX MNXR104649

41. sulfotransferase (dehydroalanine), EC 2.8.2.1
   dehydroalanine + NADPH + PAPS → L-cysteate + NADP+ + PAP  (cytosol)
   Genes: SULT1A3
   MetaNetX MNXR94779

42. (R)-2-hydroxyacid:NAD+ oxidoreductase, EC 1.1.1.37
   (S)-3-sulfolactate + NAD+ ⇌ 3-sulfopyruvate + H+ + NADH  (cytosol)
   Genes: MDH1 or MDH1B
   Rhea 28197, 28194; KEGG R05693; MetaNetX MNXR104442

43. (R)-2-hydroxyacid:NAD+ oxidoreductase, EC 1.1.1.37
   (S)-3-sulfolactate + NAD+ ⇌ 3-sulfopyruvate + H+ + NADH  (mitochondria)
   Genes: MDH2
   Rhea 28197, 28194; KEGG R05693; MetaNetX MNXR104442

44. S-adenosyl-L-methionine:DNA (cytosine-5-)-methyltransferase, EC 2.1.1.37
   DNA + SAM → DNA-5-methylcytosine + H+ + SAH  (nucleus)
   Genes: (DNMT3B and DNMT1) or TRDMT1 or DNMT3A or DNMT3L
   KEGG R04858; MetaNetX MNXR153387

45. L-cystine thiocysteine-lyase (deaminating, EC 4.4.1.1, 4.4.1.13, 4.4.1.35
   cystine + H2O → H+ + NH3 + pyruvate + thiocysteine  (cytosol)
   Genes: CTH
   Rhea 24927; KEGG R02408; MetaNetX MNXR96943

46. Hypotaurine Oxidase, Extracellular
   2 hypotaurine + O2 → 2 taurine  (extracellular)
   MetaNetX MNXR100764

Genes: MAT1A, MAT2A, AHCY, AHCYL2, CBS, CTH, GOT1, GOT2, MTR, ACY1, PON1, PON3, PON2, NAGS, TXNRD2, TXNRD3, TXNRD1, DNMT3B, DNMT1, TRDMT1, DNMT3A, DNMT3L, SUOX, SULT1A3, MRI1, APIP, ENOPH1, ADI1, IL4I1, TAT, MPST, TST, LDHB, LDHC, LDHAL6A, LDHAL6B, EPX, LPO, MDH1, MDH1B, MDH2, KYAT1

Subsystem: Cysteine and methionine metabolism